Path2Models BMID000000141020: Pentose phosphate pathway
Organism: Clostridium clariflavum (strain DSM 19732 / NBRC 101661 / EBR45)
22 reactions and 34 genes.
The model assigns no subsystems; reactions are grouped by the KEGG pathway of their KEGG reaction, so a group may be only a fragment of its pathway. Arrows are two-way because the pipeline did not curate directions.

- D-fructofuranose 1,6-bisphosphate(4-) <-> D-glyceraldehyde 3-phosphate + glycerone phosphate in the intracellular. D-fructose-1,6-bisphosphate D-glyceraldehyde-3-phosphate-lyase (glycerone-phosphate-forming) (EC 4.1.2.13), encoded by Clocl_3108 or MetaCyc_GI2T_3103_MONOMER.
- D-glyceraldehyde 3-phosphate + acetaldehyde <-> 2-deoxy-D-ribofuranose 5-phosphate(2-) in the intracellular. 2-deoxy-D-ribose-5-phosphate acetaldehyde-lyase (D-glyceraldehyde-3-phosphate-forming) (EC 4.1.2.4), encoded by Clocl_0610 or MetaCyc_GI2T_609_MONOMER.
- H(+) + 2-deoxy-D-ribofuranose 5-phosphate(2-) + ADP <-> ATP + Deoxyribose in the intracellular. R02750 (EC 2.7.1.15), encoded by Clocl_0788.
- 2-deoxy-alpha-D-ribose 1-phosphate(2-) <-> 2-deoxy-D-ribofuranose 5-phosphate(2-) in the intracellular. 2-deoxy-D-ribose 1-phosphate 1,5-phosphomutase (EC 5.4.2.7), encoded by Clocl_1468 or MetaCyc_GI2T_1465_MONOMER.
- sedoheptulose 7-phosphate(2-) + D-glyceraldehyde 3-phosphate <-> D-xylulose 5-phosphate(2-) + D-ribose 5-phosphate in the intracellular. Sedoheptulose-7-phosphate:D-glyceraldehyde-3-phosphate glycolaldehyde transferase (EC 2.2.1.1), encoded by Clocl_0414 or Clocl_0415 or Clocl_1012 or Clocl_1013 or Clocl_1257 or Clocl_1258 or MetaCyc_GI2T_414_MONOMER or MetaCyc_GI2T_1010_MONOMER or MetaCyc_GI2T_1011_MONOMER or MetaCyc_GI2T_1255_MONOMER or MetaCyc_GI2T_1256_MONOMER or MetaCyc_GI2T_415_MONOMER.
- H(+) + AMP + 5-phosphoribosyl diphosphate <-> ATP + D-ribose 5-phosphate in the intracellular. ATP:D-ribose-5-phosphate diphosphotransferase (EC 2.7.6.1), encoded by Clocl_0323 or MetaCyc_GI2T_323_MONOMER.
- alpha-D-ribose 1-phosphate(2-) <-> D-ribose 5-phosphate in the intracellular. D-Ribose 1,5-phosphomutase (EC 5.4.2.2, 5.4.2.7), encoded by Clocl_1468 or Clocl_2234 or MetaCyc_GI2T_1465_MONOMER.
- H(+) + ADP + D-ribose 5-phosphate <-> ATP + beta-D-ribose in the intracellular. ATP:D-ribose 5-phosphotransferase (EC 2.7.1.15), encoded by Clocl_0788.
- D-ribulose 5-phosphate(2-) <-> D-ribose 5-phosphate in the intracellular. D-ribose-5-phosphate aldose-ketose-isomerase (EC 5.3.1.20, 5.3.1.6), encoded by Clocl_0289 or MetaCyc_GI2T_289_MONOMER.
- D-xylulose 5-phosphate(2-) <-> D-ribulose 5-phosphate(2-) in the intracellular. D-Ribulose-5-phosphate 3-epimerase (EC 5.1.3.1), encoded by Clocl_2564 or MetaCyc_GI2T_2560_MONOMER.
- CO(2) + D-ribulose 5-phosphate(2-) + NADPH <-> 6-phosphonatooxy-D-gluconate + NADP(+) in the intracellular. 6-phospho-D-gluconate:NADP+ 2-oxidoreductase (decarboxylating) (EC 1.1.1.-, 1.1.1.44), no gene assigned.
- H2O + 6-O-phosphono-D-glucono-1,5-lactone <-> H(+) + 6-phosphonatooxy-D-gluconate in the intracellular. 6-Phospho-D-glucono-1,5-lactone lactonohydrolase (EC 3.1.1.31), no gene assigned.
- H(+) + 6-O-phosphono-D-glucono-1,5-lactone + NADPH <-> NADP(+) + beta-D-glucose 6-phosphate(2-) in the intracellular. D-glucose-6-phosphate:NADP+ 1-oxidoreductase (EC 1.1.1.49), no gene assigned.
- alpha-D-glucose 6-phosphate(2-) <-> beta-D-glucose 6-phosphate(2-) in the intracellular. alpha-D-Glucose 6-phosphate ketol-isomerase (EC 5.1.3.15, 5.3.1.9), encoded by Clocl_1322.
- D-xylulose 5-phosphate(2-) + D-erythrose 4-phosphate(2-) <-> D-glyceraldehyde 3-phosphate + beta-D-fructofuranose 6-phosphate(2-) in the intracellular. D-Fructose 6-phosphate:D-glyceraldehyde-3-phosphate glycolaldehyde transferase (EC 2.2.1.1), encoded by Clocl_0414 or Clocl_0415 or Clocl_1012 or Clocl_1013 or Clocl_1257 or Clocl_1258 or MetaCyc_GI2T_414_MONOMER or MetaCyc_GI2T_1010_MONOMER or MetaCyc_GI2T_1011_MONOMER or MetaCyc_GI2T_1255_MONOMER or MetaCyc_GI2T_1256_MONOMER or MetaCyc_GI2T_415_MONOMER.
- D-erythrose 4-phosphate(2-) + beta-D-fructofuranose 6-phosphate(2-) <-> sedoheptulose 7-phosphate(2-) + D-glyceraldehyde 3-phosphate in the intracellular. sedoheptulose-7-phosphate:D-glyceraldehyde-3-phosphate glyceronetransferase (EC 2.2.1.2), no gene assigned.
- H2O + acetyl phosphate(2-) + D-glyceraldehyde 3-phosphate <-> D-xylulose 5-phosphate(2-) + phosphate in the intracellular. D-Xylulose 5-phosphate D-glyceraldehyde-3-phosphate-lyase (adding phosphate; acetyl-phosphate-forming) (EC 4.1.2.22, 4.1.2.9), no gene assigned.
- H(+) + D-fructofuranose 1,6-bisphosphate(4-) + ADP <-> ATP + beta-D-fructofuranose 6-phosphate(2-) in the intracellular. ATP:D-fructose-6-phosphate 1-phosphotransferase (EC 2.7.1.11), encoded by Clocl_1150 or Clocl_2229 or Clocl_3109 or MetaCyc_GI2T_3104_MONOMER or MetaCyc_GI2T_1148_MONOMER or MetaCyc_GI2T_2226_MONOMER.
- beta-D-fructofuranose 6-phosphate(2-) <-> alpha-D-glucose 6-phosphate(2-) in the intracellular. alpha-D-Glucose 6-phosphate ketol-isomerase (EC 5.3.1.9), encoded by Clocl_1322 or MetaCyc_GI2T_1320_MONOMER.
- H2O + D-fructofuranose 1,6-bisphosphate(4-) <-> beta-D-fructofuranose 6-phosphate(2-) + phosphate in the intracellular. D-Fructose-1,6-bisphosphate 1-phosphohydrolase (EC 3.1.3.11), encoded by Clocl_1150 or Clocl_2229 or Clocl_3109.
- H(+) + AMP + D-fructofuranose 1,6-bisphosphate(4-) <-> ADP + beta-D-fructofuranose 6-phosphate(2-) in the intracellular. ADP:D-fructose-6-phosphate 1-phosphotransferase (EC 2.7.1.146), encoded by Clocl_1150 or Clocl_2229 or Clocl_3109.
- H(+) + 2-dehydro-3-deoxy-6-phosphonato-D-gluconate(3-) + ADP <-> ATP + 2-dehydro-3-deoxy-D-gluconate in the intracellular. ATP:2-dehydro-3-deoxy-D-gluconate 6-phosphotransferase (EC 2.7.1.45), no gene assigned.